Biosynthesis of secondary metabolites - Zygosaccharomyces rouxii (part 3 of 3)
KEGG pathway zro01110
Organism: Zygosaccharomyces rouxii (Eukaryotes > Fungi > Ascomycetes > Saccharomycetes)
Derived from the reference map by orthology, which does not show that the pathway is active here.

Further reactions:
  sn-Glycerol 3-phosphate <=> Glycerone phosphate. sn-Glycerol 3-phosphate + FAD <=> Glycerone phosphate + FADH2 (R00848, EC 1.1.5.3). Catalysed by glycerol-3-phosphate dehydrogenase: ZYRO0B16522g.
  sn-Glycerol 3-phosphate <=> 1-Acyl-sn-glycerol 3-phosphate. sn-Glycerol 3-phosphate + Acyl-CoA <=> 1-Acyl-sn-glycerol 3-phosphate + CoA (R00851, EC 2.3.1.15). Catalysed by glycerol-3-phosphate O-acyltransferase / dihydroxyacetone phosphate acyltransferase: ZYRO0B15708g, ZYRO0G09834g.
  D-Ribulose 5-phosphate <=> D-Xylulose 5-phosphate (R01529, EC 5.1.3.1). Catalysed by ribulose-phosphate 3-epimerase: ZYRO0D03520g.
  4-Hydroxy-3-polyprenylbenzoate <=> 3,4-Dihydroxy-5-polyprenylbenzoate. 4-Hydroxy-3-polyprenylbenzoate + 2 Reduced [2Fe-2S] ferredoxin + Oxygen + 2 H+ <=> 3,4-Dihydroxy-5-polyprenylbenzoate + 2 Oxidized [2Fe-2S] ferredoxin + H2O (R08770, EC 1.14.15.45). Catalysed by 4-hydroxy-3-polyprenylbenzoate 5-hydroxylase / 2-methoxy-6-polyprenylphenol 4-hydroxylase: ZYRO0F16192g.
  3,4-Dihydroxy-5-polyprenylbenzoate <=> 3-Methoxy-4-hydroxy-5-polyprenylbenzoate. 3,4-Dihydroxy-5-polyprenylbenzoate + S-Adenosyl-L-methionine <=> 3-Methoxy-4-hydroxy-5-polyprenylbenzoate + S-Adenosyl-L-homocysteine (R08771, EC 2.1.1.114). Catalysed by polyprenyldihydroxybenzoate methyltransferase / 3-demethylubiquinol 3-O-methyltransferase: ZYRO0B06336g.
  3-Methoxy-4-hydroxy-5-polyprenylbenzoate <=> 2-Polyprenyl-6-methoxyphenol. 3-Methoxy-4-hydroxy-5-polyprenylbenzoate <=> 2-Polyprenyl-6-methoxyphenol + CO2 (R08772, EC 4.1.1.130). Catalysed by 4-hydroxy-3-methoxy-5-polyprenylbenzoate decarboxylase: ZYRO0C04576g.
  2-Polyprenyl-6-methoxyphenol <=> 2-Polyprenyl-6-methoxy-1,4-benzoquinone. 2-Polyprenyl-6-methoxyphenol + Oxygen <=> 2-Polyprenyl-6-methoxy-1,4-benzoquinone + H2O (R08773, EC 1.14.13.-). Catalysed by 4-hydroxy-3-polyprenylbenzoate 5-hydroxylase / 2-methoxy-6-polyprenylphenol 4-hydroxylase: ZYRO0F16192g.
  2-Polyprenyl-6-methoxy-1,4-benzoquinone <=> 2-Polyprenyl-3-methyl-6-methoxy-1,4-benzoquinone. 2-Polyprenyl-6-methoxy-1,4-benzoquinone + S-Adenosyl-L-methionine <=> 2-Polyprenyl-3-methyl-6-methoxy-1,4-benzoquinone + S-Adenosyl-L-homocysteine (R08774). Catalysed by 2-methoxy-6-polyprenyl-1,4-benzoquinol methylase: ZYRO0G14036g.
  2-Polyprenyl-3-methyl-5-hydroxy-6-methoxy-1,4-benzoquinone <=> Ubiquinone. 2-Polyprenyl-3-methyl-5-hydroxy-6-methoxy-1,4-benzoquinone + S-Adenosyl-L-methionine <=> Ubiquinone + S-Adenosyl-L-homocysteine (R08781, EC 2.1.1.64). Catalysed by polyprenyldihydroxybenzoate methyltransferase / 3-demethylubiquinol 3-O-methyltransferase: ZYRO0B06336g.
  2-Polyprenyl-3-methyl-6-methoxy-1,4-benzoquinone <=> 2-Polyprenyl-3-methyl-5-hydroxy-6-methoxy-1,4-benzoquinone. 2-Polyprenyl-3-methyl-6-methoxy-1,4-benzoquinone + NADH + Oxygen <=> 2-Polyprenyl-3-methyl-5-hydroxy-6-methoxy-1,4-benzoquinone + NAD+ + H2O (R13408, EC 1.14.13.253). Catalysed by 3-demethoxyubiquinone 3-hydroxylase (NADH): ZYRO0G01650g.
  D-Fructose 6-phosphate <=> D-Fructose 1,6-bisphosphate. ATP + D-Fructose 6-phosphate <=> ADP + D-Fructose 1,6-bisphosphate (R00756, EC 2.7.1.11). Catalysed by 6-phosphofructokinase 1: ZYRO0B08140g, ZYRO0D09130g.
  D-Fructose 1,6-bisphosphate <=> Glycerone phosphate + D-Glyceraldehyde 3-phosphate (R01068, EC 4.1.2.13). Catalysed by fructose-bisphosphate aldolase, class II: ZYRO0E06556g.
  D-Glyceraldehyde 3-phosphate <=> Glycerone phosphate (R01015, EC 5.3.1.1). Catalysed by triosephosphate isomerase (TIM): ZYRO0G12408g.
  D-Glyceraldehyde 3-phosphate <=> 3-Phospho-D-glyceroyl phosphate. D-Glyceraldehyde 3-phosphate + Orthophosphate + NAD+ <=> 3-Phospho-D-glyceroyl phosphate + NADH + H+ (R01061, EC 1.2.1.12). Catalysed by glyceraldehyde 3-phosphate dehydrogenase (phosphorylating): ZYRO0G12012g.
  D-Glyceraldehyde 3-phosphate + D-Fructose 6-phosphate <=> D-Erythrose 4-phosphate + D-Xylulose 5-phosphate. D-Fructose 6-phosphate + D-Glyceraldehyde 3-phosphate <=> D-Erythrose 4-phosphate + D-Xylulose 5-phosphate (R01067, EC 2.2.1.1). Catalysed by transketolase: ZYRO0C16632g.
  D-Glyceraldehyde 3-phosphate + Sedoheptulose 7-phosphate <=> D-Xylulose 5-phosphate + D-Ribose 5-phosphate. Sedoheptulose 7-phosphate + D-Glyceraldehyde 3-phosphate <=> D-Ribose 5-phosphate + D-Xylulose 5-phosphate (R01641, EC 2.2.1.1). Catalysed by transketolase: ZYRO0C16632g.
  D-Ribose 5-phosphate <=> 5-Phospho-alpha-D-ribose 1-diphosphate. ATP + D-Ribose 5-phosphate <=> AMP + 5-Phospho-alpha-D-ribose 1-diphosphate (R01049, EC 2.7.6.1). Catalysed by ribose-phosphate pyrophosphokinase: ZYRO0B02266g, ZYRO0B03322g, ZYRO0B04818g, ZYRO0B13024g.
  D-Ribose 5-phosphate <=> D-Ribulose 5-phosphate (R01056, EC 5.3.1.6). Catalysed by ribose 5-phosphate isomerase A: ZYRO0E02068g.
  D-Glyceraldehyde 3-phosphate + Sedoheptulose 7-phosphate <=> D-Erythrose 4-phosphate + D-Fructose 6-phosphate. Sedoheptulose 7-phosphate + D-Glyceraldehyde 3-phosphate <=> D-Erythrose 4-phosphate + D-Fructose 6-phosphate (R08575, EC 2.2.1.2). Catalysed by transaldolase: ZYRO0A12914g.
  D-Fructose 6-phosphate <=> D-Fructose 1,6-bisphosphate. D-Fructose 1,6-bisphosphate + H2O <=> D-Fructose 6-phosphate + Orthophosphate (R00762, EC 3.1.3.11). Catalysed by fructose-1,6-bisphosphatase I: ZYRO0B07304g.
  L-2-Aminoadipate <=> 2-Oxoadipate. L-2-Aminoadipate + 2-Oxoglutarate <=> 2-Oxoadipate + L-Glutamate (R01939, EC 2.6.1.39). Catalysed by aromatic amino acid aminotransferase I / 2-aminoadipate transaminase: ZYRO0C06028g.
  2-Oxoadipate <=> Glutaryl-CoA. 2-Oxoadipate + CoA + NAD+ <=> Glutaryl-CoA + CO2 + NADH + H+ (R01933, EC 1.2.1.-). Catalysed by dihydrolipoyl dehydrogenase: ZYRO0F03542g; 2-oxoglutarate dehydrogenase E2 component (dihydrolipoamide succinyltransferase): ZYRO0F10494g.
  L-2-Aminoadipate <=> L-2-Aminoadipate adenylate. L-2-Aminoadipate + ATP <=> L-2-Aminoadipate adenylate + Diphosphate (R03098, EC 1.2.1.95). Catalysed by L-2-aminoadipate reductase: ZYRO0C16566g.
  L-2-Aminoadipate adenylate <=> alpha-Aminoadipoyl-S-acyl enzyme. L-2-Aminoadipate adenylate + Holo-Lys2 <=> alpha-Aminoadipoyl-S-acyl enzyme + AMP (R04863, EC 1.2.1.95). Catalysed by L-2-aminoadipate reductase: ZYRO0C16566g.
  alpha-Aminoadipoyl-S-acyl enzyme <=> L-2-Aminoadipate 6-semialdehyde. alpha-Aminoadipoyl-S-acyl enzyme + NADPH + H+ <=> L-2-Aminoadipate 6-semialdehyde + Holo-Lys2 + NADP+ (R04390, EC 1.2.1.95). Catalysed by L-2-aminoadipate reductase: ZYRO0C16566g.
  N6-(L-1,3-Dicarboxypropyl)-L-lysine <=> L-Lysine. N6-(L-1,3-Dicarboxypropyl)-L-lysine + NAD+ + H2O <=> L-Lysine + 2-Oxoglutarate + NADH + H+ (R00715, EC 1.5.1.7). Catalysed by saccharopine dehydrogenase (NAD+, L-lysine forming): ZYRO0D00594g.
  L-2-Aminoadipate 6-semialdehyde <=> N6-(L-1,3-Dicarboxypropyl)-L-lysine. N6-(L-1,3-Dicarboxypropyl)-L-lysine + NADP+ + H2O <=> L-Glutamate + L-2-Aminoadipate 6-semialdehyde + NADPH + H+ (R02315, EC 1.5.1.10). Catalysed by saccharopine dehydrogenase (NADP+, L-glutamate forming): ZYRO0D17578g.
  Cephalosporin C <=> (7R)-7-(5-Carboxy-5-oxopentanoyl)aminocephalosporinate. Cephalosporin C + H2O + Oxygen <=> (7R)-7-(5-Carboxy-5-oxopentanoyl)aminocephalosporinate + Ammonia + Hydrogen peroxide (R07400, EC 1.4.3.3). Catalysed by D-amino-acid oxidase: ZYRO0A12804g, ZYRO0B01892g, ZYRO0G21538g.
  S-Adenosyl-L-methionine <=> S-Adenosylmethioninamine. S-Adenosyl-L-methionine + H+ <=> S-Adenosylmethioninamine + CO2 (R00178, EC 4.1.1.50). Catalysed by S-adenosylmethionine decarboxylase: ZYRO0F12804g.
  L-Arginine <=> Urea + L-Ornithine. L-Arginine + H2O <=> L-Ornithine + Urea (R00551, EC 3.5.3.1). Catalysed by arginase: ZYRO0F10604g.
  Urea <=> Urea-1-carboxylate. ATP + Urea + HCO3- <=> ADP + Orthophosphate + Urea-1-carboxylate (R00774, EC 6.3.4.6). Catalysed by urea carboxylase / allophanate hydrolase: ZYRO0F08976g.
  Urea-1-carboxylate <=> CO2. Urea-1-carboxylate + H2O <=> 2 CO2 + 2 Ammonia (R00005, EC 3.5.1.54). Catalysed by urea carboxylase / allophanate hydrolase: ZYRO0F08976g.
  Prephenate <=> 3-(4-Hydroxyphenyl)pyruvate. Prephenate + NADP+ <=> 3-(4-Hydroxyphenyl)pyruvate + CO2 + NADPH + H+ (R01730, EC 1.3.1.13). Catalysed by prephenate dehydrogenase (NADP+): ZYRO0A10384g.
  Isocitrate <=> 2-Oxoglutarate. Isocitrate + NAD+ <=> 2-Oxoglutarate + CO2 + NADH + H+ (R00709, EC 1.1.1.41). Catalysed by isocitrate dehydrogenase (NAD+): ZYRO0D02838g, ZYRO0D11220g.
  Isocitrate <=> Oxalosuccinate. Isocitrate + NADP+ <=> Oxalosuccinate + NADPH + H+ (R01899, EC 1.1.1.42). Catalysed by isocitrate dehydrogenase: ZYRO0B12496g, ZYRO0E05016g.
  Oxalosuccinate <=> 2-Oxoglutarate. Oxalosuccinate <=> 2-Oxoglutarate + CO2 (R00268, EC 1.1.1.42). Catalysed by isocitrate dehydrogenase: ZYRO0B12496g, ZYRO0E05016g.
  (S)-Malate <=> Fumarate. (S)-Malate <=> Fumarate + H2O (R01082, EC 4.2.1.2). Catalysed by fumarate hydratase, class II: ZYRO0C07964g.
  D-Glucose 1-phosphate <=> alpha-D-Glucose 6-phosphate (R00959, EC 5.4.2.2). Catalysed by phosphoglucomutase: ZYRO0G02508g, ZYRO0G14190g.
  alpha-D-Glucose 6-phosphate <=> beta-D-Glucose 6-phosphate (R02739, EC 5.1.3.15, 5.3.1.9). Catalysed by glucose-6-phosphate 1-epimerase: ZYRO0G02794g; glucose-6-phosphate isomerase: ZYRO0A13046g.
  beta-D-Glucose 6-phosphate <=> D-Glucono-1,5-lactone 6-phosphate. beta-D-Glucose 6-phosphate + NADP+ <=> D-Glucono-1,5-lactone 6-phosphate + NADPH + H+ (R02736, EC 1.1.1.363, 1.1.1.49). Catalysed by glucose-6-phosphate 1-dehydrogenase: ZYRO0F15686g.
  D-Glucono-1,5-lactone 6-phosphate <=> 6-Phospho-D-gluconate. D-Glucono-1,5-lactone 6-phosphate + H2O <=> 6-Phospho-D-gluconate (R02035, EC 3.1.1.31). Catalysed by 6-phosphogluconolactonase: ZYRO0C11484g, ZYRO0D08096g.
  6-Phospho-D-gluconate <=> D-Ribulose 5-phosphate. 6-Phospho-D-gluconate + NADP+ <=> D-Ribulose 5-phosphate + CO2 + NADPH + H+ (R01528, EC 1.1.1.44). Catalysed by 6-phosphogluconate dehydrogenase: ZYRO0D07876g.
  6-Phospho-D-gluconate <=> D-Ribulose 5-phosphate. 6-Phospho-D-gluconate + NAD+ <=> D-Ribulose 5-phosphate + CO2 + NADH + H+ (R10221, EC 1.1.1.343). Catalysed by 6-phosphogluconate dehydrogenase: ZYRO0D07876g.
  beta-D-Glucose 6-phosphate <=> D-Glucono-1,5-lactone 6-phosphate. beta-D-Glucose 6-phosphate + NAD+ <=> D-Glucono-1,5-lactone 6-phosphate + NADH + H+ (R10907, EC 1.1.1.363). Catalysed by glucose-6-phosphate 1-dehydrogenase: ZYRO0F15686g.
  alpha-D-Glucose 6-phosphate <=> beta-D-Fructose 6-phosphate (R02740, EC 5.3.1.9). Catalysed by glucose-6-phosphate isomerase: ZYRO0A13046g.
  alpha-D-Glucose 6-phosphate <=> D-Fructose 6-phosphate (R13199, EC 5.3.1.9). Catalysed by glucose-6-phosphate isomerase: ZYRO0A13046g.
  D-Glucose 1-phosphate <=> D-Glucose 6-phosphate (R08639, EC 5.4.2.2). Catalysed by phosphoglucomutase: ZYRO0G02508g, ZYRO0G14190g.
  D-Glucose 6-phosphate <=> D-Glucose. ATP + D-Glucose <=> ADP + D-Glucose 6-phosphate (R00299, EC 2.7.1.1). Catalysed by hexokinase: ZYRO0B14520g, ZYRO0E09878g, ZYRO0F17864g.
  D-Gluconic acid <=> 6-Phospho-D-gluconate. ATP + D-Gluconic acid <=> ADP + 6-Phospho-D-gluconate (R01737, EC 2.7.1.12). Catalysed by gluconokinase: ZYRO0A02750g.
  D-Glucose 6-phosphate <=> D-Fructose 6-phosphate (R00771, EC 5.3.1.9). Catalysed by glucose-6-phosphate isomerase: ZYRO0A13046g.
  D-Glucose 6-phosphate <=> 1D-myo-Inositol 3-phosphate (R07324, EC 5.5.1.4). Catalysed by myo-inositol-1-phosphate synthase: ZYRO0G18150g.
  1D-myo-Inositol 3-phosphate <=> myo-Inositol. 1D-myo-Inositol 3-phosphate + H2O <=> myo-Inositol + Orthophosphate (R01187, EC 3.1.3.25). Catalysed by myo-inositol-1(or 4)-monophosphatase: ZYRO0G16346g, ZYRO0G16544g.
  Starch <=> D-Glucose 1-phosphate. Starch + Orthophosphate <=> Amylose + D-Glucose 1-phosphate (R02111, EC 2.4.1.1). Catalysed by glycogen phosphorylase: ZYRO0C06050g; glycogen debranching enzyme: ZYRO0D00946g.
  alpha,alpha-Trehalose <=> D-Glucose. alpha,alpha-Trehalose + H2O <=> 2 D-Glucose (R00010, EC 3.2.1.28). Catalysed by alpha,alpha-trehalase: ZYRO0A04554g, ZYRO0F13090g.
  L-Homoserine <=> O-Succinyl-L-homoserine. Succinyl-CoA + L-Homoserine <=> CoA + O-Succinyl-L-homoserine (R01777, EC 2.3.1.46). Catalysed by homoserine O-acetyltransferase/O-succinyltransferase: ZYRO0F17028g.
  O-Succinyl-L-homoserine <=> Succinate + L-Cystathionine. O-Succinyl-L-homoserine + L-Cysteine <=> L-Cystathionine + Succinate (R03260, EC 2.5.1.48). Catalysed by cystathionine gamma-synthase: ZYRO0B08338g.
  Succinate <=> Succinyl-CoA. GTP + Succinate + CoA <=> GDP + Orthophosphate + Succinyl-CoA (R00432, EC 6.2.1.4). Catalysed by succinyl-CoA synthetase alpha subunit: ZYRO0D11352g; succinyl-CoA synthetase beta subunit: ZYRO0F13596g.
  Succinate <=> Succinyl-CoA. ITP + Succinate + CoA <=> IDP + Orthophosphate + Succinyl-CoA (R00727, EC 6.2.1.4). Catalysed by succinyl-CoA synthetase alpha subunit: ZYRO0D11352g; succinyl-CoA synthetase beta subunit: ZYRO0F13596g.
  Succinate <=> Fumarate. Quinone + Succinate <=> Hydroquinone + Fumarate (R02164, EC 1.3.5.1). Catalysed by succinate dehydrogenase (ubiquinone) flavoprotein subunit: ZYRO0C10736g; succinate dehydrogenase (ubiquinone) iron-sulfur subunit: ZYRO0G07788g; succinate dehydrogenase (ubiquinone) cytochrome b560 subunit: ZYRO0G20350g; succinate dehydrogenase (ubiquinone) membrane anchor subunit: ZYRO0C03828g.
  L-Threonine <=> Glycine. L-Threonine <=> Glycine + Acetaldehyde (R00751, EC 4.1.2.48). Catalysed by threonine aldolase: ZYRO0F05500g.
  L-Threonine <=> 2-Oxobutanoate. L-Threonine <=> 2-Oxobutanoate + Ammonia (R00996, EC 4.3.1.19). Catalysed by threonine dehydratase: ZYRO0B02772g; L-serine/L-threonine ammonia-lyase: ZYRO0F15774g, ZYRO0F18524g.
  Fe-coproporphyrin III <=> Coproporphyrin III. Fe-coproporphyrin III + 2 H+ <=> Coproporphyrin III + Fe2+ (R11329, EC 4.99.1.9). Catalysed by protoporphyrin/coproporphyrin ferrochelatase: ZYRO0D14234g.
  Aminofructose 6-phosphate <=> Iminoerythrose 4-phosphate. Aminofructose 6-phosphate + D-Ribose 5-phosphate <=> Iminoerythrose 4-phosphate + Sedoheptulose 7-phosphate (R06590, EC 2.2.1.1). Catalysed by transketolase: ZYRO0C16632g.
  Cadaverine <=> 5-Aminopentanal. Cadaverine + H2O + Oxygen <=> 5-Aminopentanal + Ammonia + Hydrogen peroxide (R06740, EC 1.4.3.21). Catalysed by primary-amine oxidase: ZYRO0B02112g.
  AMP <=> ADP. ADP + H2O <=> AMP + Orthophosphate (R00122, EC 3.6.1.5). Catalysed by Golgi apyrase: ZYRO0D09570g.
  AMP <=> ADP. ATP + AMP <=> 2 ADP (R00127, EC 2.7.4.3). Catalysed by adenylate kinase: ZYRO0C02354g; adenylate kinase: ZYRO0F11660g.
  AMP <=> IMP. AMP + H2O <=> IMP + Ammonia (R00181, EC 3.5.4.6). Catalysed by AMP deaminase: ZYRO0D13838g, ZYRO0G21120g.
  IMP <=> 1-(5'-Phosphoribosyl)-5-formamido-4-imidazolecarboxamide. IMP + H2O <=> 1-(5'-Phosphoribosyl)-5-formamido-4-imidazolecarboxamide (R01127, EC 3.5.4.10). Catalysed by phosphoribosylaminoimidazolecarboxamide formyltransferase / IMP cyclohydrolase: ZYRO0A09130g.
  IMP <=> Xanthosine 5'-phosphate. IMP + NAD+ + H2O <=> Xanthosine 5'-phosphate + NADH + H+ (R01130, EC 1.1.1.205). Catalysed by IMP dehydrogenase: ZYRO0B13904g.
  Xanthosine 5'-phosphate <=> Xanthine. Xanthosine 5'-phosphate + Diphosphate <=> Xanthine + 5-Phospho-alpha-D-ribose 1-diphosphate (R02142, EC 2.4.2.8). Catalysed by hypoxanthine phosphoribosyltransferase: ZYRO0D11638g.
  Xanthosine <=> Xanthine. Xanthosine + Orthophosphate <=> Xanthine + alpha-D-Ribose 1-phosphate (R02297, EC 2.4.2.1). Catalysed by purine-nucleoside phosphorylase: ZYRO0F11462g.
  AMP <=> ADP. Nucleoside triphosphate + AMP <=> NDP + ADP (R00333, EC 2.7.4.10). Catalysed by nucleoside-triphosphate--adenylate kinase: ZYRO0B11814g.
  L-Asparagine <=> L-Aspartate. L-Asparagine + H2O <=> L-Aspartate + Ammonia (R00485, EC 3.5.1.1). Catalysed by L-asparaginase: ZYRO0D10736g.
  Sulfate <=> Adenylyl sulfate. ATP + Sulfate <=> Diphosphate + Adenylyl sulfate (R00529, EC 2.7.7.4). Catalysed by sulfate adenylyltransferase: ZYRO0G11990g.
  L-Asparagine <=> L-Aspartate. ATP + L-Aspartate + L-Glutamine + H2O <=> AMP + Diphosphate + L-Asparagine + L-Glutamate (R00578, EC 6.3.5.4). Catalysed by asparagine synthase (glutamine-hydrolysing): ZYRO0B04136g.
  Ethanol <=> Acetaldehyde. Ethanol + NADP+ <=> Acetaldehyde + NADPH + H+ (R00746, EC 1.1.1.2). Catalysed by alcohol dehydrogenase (NADP+): ZYRO0G10318g.
  Ethanol <=> Acetaldehyde. Ethanol + NAD+ <=> Acetaldehyde + NADH + H+ (R00754, EC 1.1.1.1). Catalysed by S-(hydroxymethyl)glutathione dehydrogenase / alcohol dehydrogenase: ZYRO0F11704g; alcohol dehydrogenase, propanol-preferring: ZYRO0B05940g, ZYRO0C12562g, ZYRO0G03388g, ZYRO0G03410g.
  5-Phosphoribosylamine <=> 5-Phospho-alpha-D-ribose 1-diphosphate. 5-Phosphoribosylamine + Diphosphate + L-Glutamate <=> L-Glutamine + 5-Phospho-alpha-D-ribose 1-diphosphate + H2O (R01072, EC 2.4.2.14). Catalysed by amidophosphoribosyltransferase: ZYRO0D07128g.
  L-Leucine <=> 4-Methyl-2-oxopentanoate. L-Leucine + 2-Oxoglutarate <=> 4-Methyl-2-oxopentanoate + L-Glutamate (R01090, EC 2.6.1.42). Catalysed by branched-chain amino acid aminotransferase: ZYRO0G00396g.
  Butanoyl-CoA <=> Crotonoyl-CoA. Butanoyl-CoA + FAD <=> FADH2 + Crotonoyl-CoA (R01175, EC 1.3.3.6). Catalysed by acyl-CoA oxidase: ZYRO0E08338g.
  alpha-D-Glucose <=> beta-D-Glucose (R01602, EC 5.1.3.3). Catalysed by aldose 1-epimerase: ZYRO0A04158g.
  beta-D-Glucose <=> beta-D-Glucose 6-phosphate. ATP + beta-D-Glucose <=> ADP + beta-D-Glucose 6-phosphate (R01600, EC 2.7.1.1). Catalysed by hexokinase: ZYRO0B14520g, ZYRO0E09878g, ZYRO0F17864g.
  Apo-[acyl-carrier protein] <=> Acyl-carrier protein. CoA + Apo-[acyl-carrier protein] <=> Adenosine 3',5'-bisphosphate + Acyl-carrier protein (R01625, EC 2.7.8.7). Catalysed by holo-[acyl-carrier protein] synthase: ZYRO0F07084g.
  alpha-D-Glucose <=> alpha-D-Glucose 6-phosphate. ATP + alpha-D-Glucose <=> ADP + alpha-D-Glucose 6-phosphate (R01786, EC 2.7.1.1). Catalysed by hexokinase: ZYRO0B14520g, ZYRO0E09878g, ZYRO0F17864g.
  Homoisocitrate <=> 2-Oxoadipate. Homoisocitrate + NAD+ <=> 2-Oxoadipate + CO2 + NADH + H+ (R01934, EC 1.1.1.87). Catalysed by homoisocitrate dehydrogenase: ZYRO0A01914g.
  2-Hexaprenyl-3-methyl-5-hydroxy-6-methoxy-1,4-benzoquinone <=> Ubiquinone-6. 2-Hexaprenyl-3-methyl-5-hydroxy-6-methoxy-1,4-benzoquinone + S-Adenosyl-L-methionine <=> Ubiquinone-6 + S-Adenosyl-L-homocysteine (R02175, EC 2.1.1.64). Catalysed by polyprenyldihydroxybenzoate methyltransferase / 3-demethylubiquinol 3-O-methyltransferase: ZYRO0B06336g.
  N-Acetylornithine <=> N-Acetyl-L-glutamate 5-semialdehyde. N-Acetylornithine + 2-Oxoglutarate <=> N-Acetyl-L-glutamate 5-semialdehyde + L-Glutamate (R02283, EC 2.6.1.11). Catalysed by acetylornithine aminotransferase: ZYRO0C03300g.
  Long-chain acyl-CoA <=> Long-chain fatty acid. Long-chain acyl-CoA + H2O <=> Long-chain fatty acid + CoA (R09450, EC 3.1.2.2). Catalysed by acyl-coenzyme A thioesterase 1/2/4: ZYRO0G11528g.
  5-Phosphoribosylamine <=> 5'-Phosphoribosylglycinamide. ATP + 5-Phosphoribosylamine + Glycine <=> ADP + Orthophosphate + 5'-Phosphoribosylglycinamide (R04144, EC 6.3.4.13). Catalysed by phosphoribosylamine--glycine ligase / phosphoribosylformylglycinamidine cyclo-ligase: ZYRO0E09306g.
  5'-Phosphoribosylglycinamide <=> 5'-Phosphoribosyl-N-formylglycinamide. 10-Formyltetrahydrofolate + 5'-Phosphoribosylglycinamide <=> Tetrahydrofolate + 5'-Phosphoribosyl-N-formylglycinamide (R04325, EC 2.1.2.2). Catalysed by phosphoribosylglycinamide formyltransferase: ZYRO0D12056g.
  5'-Phosphoribosyl-N-formylglycinamide <=> 2-(Formamido)-N1-(5'-phosphoribosyl)acetamidine. ATP + 5'-Phosphoribosyl-N-formylglycinamide + L-Glutamine + H2O <=> ADP + Orthophosphate + 2-(Formamido)-N1-(5'-phosphoribosyl)acetamidine + L-Glutamate (R04463, EC 6.3.5.3). Catalysed by phosphoribosylformylglycinamidine synthase: ZYRO0B07722g.
  2-(Formamido)-N1-(5'-phosphoribosyl)acetamidine <=> Aminoimidazole ribotide. ATP + 2-(Formamido)-N1-(5'-phosphoribosyl)acetamidine <=> ADP + Orthophosphate + Aminoimidazole ribotide (R04208, EC 6.3.3.1). Catalysed by phosphoribosylamine--glycine ligase / phosphoribosylformylglycinamidine cyclo-ligase: ZYRO0E09306g.
  1-(5-Phospho-D-ribosyl)-5-amino-4-imidazolecarboxylate <=> Aminoimidazole ribotide. 1-(5-Phospho-D-ribosyl)-5-amino-4-imidazolecarboxylate <=> Aminoimidazole ribotide + CO2 (R04209, EC 4.1.1.21). Catalysed by phosphoribosylaminoimidazole carboxylase: ZYRO0G04400g.
  1-(5-Phospho-D-ribosyl)-5-amino-4-imidazolecarboxylate <=> 1-(5'-Phosphoribosyl)-5-amino-4-(N-succinocarboxamide)-imidazole. ATP + 1-(5-Phospho-D-ribosyl)-5-amino-4-imidazolecarboxylate + L-Aspartate <=> ADP + Orthophosphate + 1-(5'-Phosphoribosyl)-5-amino-4-(N-succinocarboxamide)-imidazole (R04591, EC 6.3.2.6). Catalysed by phosphoribosylaminoimidazole-succinocarboxamide synthase: ZYRO0A05170g.
  1-(5'-Phosphoribosyl)-5-amino-4-(N-succinocarboxamide)-imidazole <=> 1-(5'-Phosphoribosyl)-5-amino-4-imidazolecarboxamide. 1-(5'-Phosphoribosyl)-5-amino-4-(N-succinocarboxamide)-imidazole <=> Fumarate + 1-(5'-Phosphoribosyl)-5-amino-4-imidazolecarboxamide (R04559, EC 4.3.2.2). Catalysed by adenylosuccinate lyase: ZYRO0B07964g.
  1-(5'-Phosphoribosyl)-5-amino-4-imidazolecarboxamide <=> 1-(5'-Phosphoribosyl)-5-formamido-4-imidazolecarboxamide. 10-Formyltetrahydrofolate + 1-(5'-Phosphoribosyl)-5-amino-4-imidazolecarboxamide <=> Tetrahydrofolate + 1-(5'-Phosphoribosyl)-5-formamido-4-imidazolecarboxamide (R04560, EC 2.1.2.3). Catalysed by phosphoribosylaminoimidazolecarboxamide formyltransferase / IMP cyclohydrolase: ZYRO0A09130g.
  Homoisocitrate <=> (Z)-But-1-ene-1,2,4-tricarboxylate. Homoisocitrate <=> (Z)-But-1-ene-1,2,4-tricarboxylate + H2O (R04371, EC 4.2.1.36). Catalysed by homoaconitate hydratase: ZYRO0A10076g.
  Lathosterol <=> 7-Dehydrocholesterol. Lathosterol + 2 Ferrocytochrome b5 + Oxygen + 2 H+ <=> 7-Dehydrocholesterol + 2 Ferricytochrome b5 + 2 H2O (R07215, EC 1.14.19.20). Catalysed by Delta7-sterol 5-desaturase: ZYRO0F03212g.
  Very-long-chain (3R)-3-hydroxyacyl-CoA <=> Very-long-chain 3-oxoacyl-CoA. Very-long-chain (3R)-3-hydroxyacyl-CoA + NADP+ <=> Very-long-chain 3-oxoacyl-CoA + NADPH + H+ (R10826, EC 1.1.1.330). Catalysed by 17beta-estradiol 17-dehydrogenase / very-long-chain 3-oxoacyl-CoA reductase: ZYRO0F08756g.
  Very-long-chain (3R)-3-hydroxyacyl-CoA <=> Very-long-chain trans-2,3-dehydroacyl-CoA. Very-long-chain (3R)-3-hydroxyacyl-CoA <=> Very-long-chain trans-2,3-dehydroacyl-CoA + H2O (R10827, EC 4.2.1.134). Catalysed by very-long-chain (3R)-3-hydroxyacyl-CoA dehydratase: ZYRO0G15334g.
  Very-long-chain trans-2,3-dehydroacyl-CoA <=> Very-long-chain acyl-CoA. Very-long-chain acyl-CoA + NADP+ <=> Very-long-chain trans-2,3-dehydroacyl-CoA + NADPH + H+ (R10828, EC 1.3.1.93). Catalysed by very-long-chain enoyl-CoA reductase: ZYRO0A05038g.
  UDP-glucose <=> D-Glucose 1-phosphate. UTP + D-Glucose 1-phosphate <=> Diphosphate + UDP-glucose (R00289, EC 2.7.7.9). Catalysed by UTP--glucose-1-phosphate uridylyltransferase: ZYRO0E05654g.
  UDP-glucose <=> Amylose. UDP-glucose + Amylose <=> UDP + Amylose (R00292, EC 2.4.1.11). Catalysed by glycogen synthase: ZYRO0E05566g; glycogenin: ZYRO0D03080g.
  D-Fructose <=> D-Fructose 6-phosphate. ATP + D-Fructose <=> ADP + D-Fructose 6-phosphate (R00760, EC 2.7.1.1). Catalysed by hexokinase: ZYRO0B14520g, ZYRO0E09878g, ZYRO0F17864g.
  Sucrose <=> D-Fructose. Sucrose + H2O <=> D-Fructose + D-Glucose (R00801, EC 3.2.1.26). Catalysed by beta-fructofuranosidase: ZYRO0B13376g.
  UDP-glucose <=> alpha,alpha'-Trehalose 6-phosphate. UDP-glucose + alpha-D-Glucose 6-phosphate <=> UDP + alpha,alpha'-Trehalose 6-phosphate (R02737, EC 2.4.1.15). Catalysed by trehalose 6-phosphate synthase: ZYRO0C16940g; trehalose 6-phosphate synthase/phosphatase: ZYRO0G14762g.
  alpha,alpha'-Trehalose 6-phosphate <=> alpha,alpha-Trehalose. alpha,alpha'-Trehalose 6-phosphate + H2O <=> alpha,alpha-Trehalose + Orthophosphate (R02778, EC 3.1.3.12). Catalysed by trehalose 6-phosphate synthase/phosphatase: ZYRO0G14762g.
  Episterol + 2 Ferrocytochrome b5 + Oxygen + 2 H+ <=> 5,7,24(28)-Ergostatrienol + 2 Ferricytochrome b5 + 2 H2O (R07505). Catalysed by Delta7-sterol 5-desaturase: ZYRO0F03212g.
  Enzyme N6-(dihydrolipoyl)lysine + NAD+ <=> Enzyme N6-(lipoyl)lysine + NADH + H+ (R07618, EC 1.8.1.4). Catalysed by dihydrolipoyl dehydrogenase: ZYRO0F03542g.

Other genes on the map:
  ZYRO0A08426g: branched-chain-2-oxoacid decarboxylase THI3 [K01568; EC 4.1.1.1]
  ZYRO0F01606g: indolepyruvate decarboxylase 1 [K01568; EC 4.1.1.1]
  ZYRO0D00440g: uncharacterized protein [K20247; EC 4.4.1.36]
  ZYRO0G13508g: trehalose 6-phosphate synthase/phosphatase complex subunit [K22337]

Modules complete in this genome:
  Valine/isoleucine biosynthesis, pyruvate => valine / 2-oxobutanoate => isoleucine (M00019)
  Shikimate pathway, phosphoenolpyruvate + erythrose-4P => chorismate (M00022)
  Tryptophan biosynthesis, chorismate => tryptophan (M00023)
  Phenylalanine biosynthesis, chorismate => phenylpyruvate => phenylalanine (M00024)
  C10-C20 isoprenoid biosynthesis, non-plant eukaryotes (M00367)
  Histidine biosynthesis, PRPP => histidine (M00026)
  Glyoxylate cycle (M00012)
  Ergocalciferol biosynthesis, FPP => ergosterol/ergocalciferol (M00102)
  Threonine biosynthesis, aspartate => homoserine => threonine (M00018)
  C5 isoprenoid biosynthesis, mevalonate pathway (M00095)
  Leucine biosynthesis, 2-oxoisovalerate => 2-oxoisocaproate (M00432)
  Heme biosynthesis, animals and fungi, glycine => heme (M00868)

Related pathways:
  Glycolysis / Gluconeogenesis; Citrate cycle (TCA cycle); Pentose phosphate pathway; Ascorbate and aldarate metabolism; Steroid biosynthesis; Ubiquinone and other terpenoid-quinone biosynthesis; Arginine biosynthesis; Purine metabolism; Alanine, aspartate and glutamate metabolism; Glycine, serine and threonine metabolism; Monobactam biosynthesis; Cysteine and methionine metabolism; Valine, leucine and isoleucine degradation; Valine, leucine and isoleucine biosynthesis; Lysine biosynthesis; Carbapenem biosynthesis; Histidine metabolism; Tryptophan metabolism; Phenylalanine, tyrosine and tryptophan biosynthesis; Phosphonate and phosphinate metabolism; Cyanoamino acid metabolism; Starch and sucrose metabolism; Glycerophospholipid metabolism; alpha-Linolenic acid metabolism; Glyoxylate and dicarboxylate metabolism; Butanoate metabolism; Riboflavin metabolism; Pantothenate and CoA biosynthesis; Porphyrin metabolism; Terpenoid backbone biosynthesis; Sesquiterpenoid and triterpenoid biosynthesis; Biosynthesis of various plant secondary metabolites
